A KEGG organism pathway
Organism: Cellulophaga lytica DSM 7489 (Prokaryotes > Bacteria > Bacteroidota > Cellulophaga)
The steps and any description are KEGG's general ones. This genome's genes are matched to them by orthology.

[Reaction sequence 1 (genes listed for only part of it)]
1) Sulfate <=> Adenylyl sulfate. ATP + Sulfate <=> Diphosphate + Adenylyl sulfate (R00529, EC 2.7.7.4). Catalysed by sulfate adenylyltransferase subunit 1: Celly_1971; sulfate adenylyltransferase subunit 2: Celly_1970.
2) Adenylyl sulfate => 3'-Phosphoadenylyl sulfate. Reaction R00509. No gene is listed for this step.
3) 3'-Phosphoadenylyl sulfate => Sulfite. Thioredoxin + 3'-Phosphoadenylyl sulfate <=> Thioredoxin disulfide + Sulfite + Adenosine 3',5'-bisphosphate (R02021, EC 1.8.4.8). Catalysed by phosphoadenosine phosphosulfate reductase: Celly_1969.
4) Sulfite <=> Hydrogen sulfide. Hydrogen sulfide + 3 NADP+ + 3 H2O <=> Sulfite + 3 NADPH + 3 H+ (R00858, EC 1.8.1.2). Catalysed by sulfite reductase (NADPH) flavoprotein alpha-component: Celly_2238. Alternatively: Hydrogen sulfide + 6 Oxidized ferredoxin + 3 H2O <=> Sulfite + 6 Reduced ferredoxin + 6 H+ (R00859, EC 1.8.7.1). Catalysed by sulfite reductase (ferredoxin): Celly_1972.

[Further reactions]
  L-Serine => O-Acetyl-L-serine. L-Serine + Acetyl-CoA <=> O-Acetyl-L-serine + CoA (R00586, EC 2.3.1.30). Catalysed by serine O-acetyltransferase: Celly_2944.
  3'-Phosphoadenylyl sulfate => Adenylyl sulfate. 3'-Phosphoadenylyl sulfate + H2O <=> Adenylyl sulfate + Orthophosphate (R00508, EC 3.1.3.7). Catalysed by bifunctional oligoribonuclease and PAP phosphatase NrnA: Celly_0266.
  O-Succinyl-L-homoserine + Hydrogen sulfide => Succinate + L-Homocysteine. O-Succinyl-L-homoserine + Hydrogen sulfide <=> L-Homocysteine + Succinate (R01288, EC 2.5.1.-). Catalysed by O-succinylhomoserine sulfhydrylase: Celly_1966.
  Thiosulfate => Sulfite. Thiosulfate + Cyanide ion <=> Sulfite + Thiocyanate (R01931, EC 2.8.1.1). Catalysed by thiosulfate/3-mercaptopyruvate sulfurtransferase: Celly_2187; thiosulfate sulfurtransferase: Celly_2088.

This pathway is Sulfur metabolism - Cellulophaga lytica DSM 7489.
KEGG pathway cly00920
Class: Metabolism > Energy metabolism
